One subsystem of iHsaEC21 (MSBIDynamics/HMPV-Host-VBOF), a genome-scale metabolic model of an organism or community that the file does not name: 4 reactions and 6 genes.
The model file names no subsystems; reactions are grouped by the subsystem or pathway that their identifiers have in BiGG, VMH, KEGG or MetaCyc, so a group may be only a fragment of its pathway.

- S-sulfanylglutathione + oxygen + H2O <=> sulfite + Reduced glutathione + 2 H+ in the CCO-CYTOSOL. RXN-13161 (EC 1.13.11.18), encoded by ETHE1. Rhea 12982.
- thiosulfate + hydrogen cyanide <=> 2 H+ + sulfite + thiocyanate in the CCO-MIT-LUM. THIOSULFATE-SULFURTRANSFERASE-RXN (EC 2.8.1.1), encoded by TSTD3 or TSTD1 or TST. Rhea 16882; KEGG R01931.
- H2O + Sulfite + sulfite + O2 <=> 2 Sulfate + Hydrogen peroxide in the CCO-MIT-LUM. SULFITE-OXIDASE-RXN (EC 1.8.3.1), encoded by SUOX. Rhea 24601; KEGG R00533.
- L-homocysteine + H2O <=> hydrogen sulfide + 2-Oxobutanoate + Ammonium in the CCO-CYTOSOL. HOMOCYSTEINE-DESULFHYDRASE-RXN (EC 4.4.1.2), encoded by CTH. Rhea 14502; KEGG R01283.

Subsystem: Sulfur metabolism